One subsystem of AGORA2 Helicobacter pylori Hp P 26, a genome-scale metabolic model of Helicobacter pylori Hp P 26, version 2.01: 3 reactions and 2 genes.
Reactions are grouped by the subsystem they have in other AGORA2 strains.

- alpha,beta-Dihydroxyethyl-ThDP + formaldehyde <=> glycerone + proton + Thiamine diphosphate in the cytoplasm. alpha,beta-Dihydroxyethyl-TPP:formaldehyde glycolaldehydetransferase, encoded by WP_001902657.1.
- formaldehyde + D-xylulose 5-phosphate(2-) <=> glycerone + Glyceraldehyde 3-phosphate in the cytoplasm. D-Xylulose-5-phosphate:formaldehyde glycolaldehydetransferase, encoded by WP_001902657.1.
- 5,10-Methylenetetrahydromethanopterin + Nicotinamide adenine dinucleotide phosphate <=> 5,10-Methenyl-5,6,7,8-tetrahydromethanopterin + Nicotinamide adenine dinucleotide phosphate - reduced in the cytoplasm. 5,10-Methylenetetrahydromethanopterin: NADP+ Oxidoreductase, encoded by WP_001169319.1.

Genes: WP_001902657.1, WP_001169319.1

Subsystem: Methane metabolism